oleate biosynthesis II (animals and fungi) in an organism or community that the file does not name
Subsystem of B_producta (DriesClose/Validation-PaRMMoSaHN), a genome-scale metabolic model of an organism or community that the file does not name. It holds 14 reactions.

1. Palmitoyl-CoA hydrolase (rxn00943_c0), EC 3.1.2.2
   H2O + Palmitoyl-CoA -> H+ + CoA + Palmitate  (cytosol)
   KEGG R01274; MetaNetX MNXR99131

2. decanoyl-CoA hydrolase (rxn08439_c0), EC 3.1.2.2
   H2O + Decanoyl-CoA -> H+ + CoA + Decanoate  (cytosol)
   MetaNetX MNXR122908

3. lauroyl-CoA hydrolase (rxn08440_c0), EC 3.1.2.2
   H2O + Lauroyl-CoA -> H+ + CoA + ddca  (cytosol)
   MetaNetX MNXR122907

4. myristoyl-CoA hydrolase (rxn08441_c0), EC 3.1.2.2
   H2O + Myristoyl-CoA -> H+ + CoA + Myristic acid  (cytosol)
   MetaNetX MNXR122906

5. Stearoyl-CoA hydrolase (rxn08444_c0), EC 3.1.2.2
   H2O + strcoa -> H+ + CoA + ocdca  (cytosol)
   KEGG R08174; MetaNetX MNXR99133

6. Icosanoyl-CoA hydrolase (rxn11710_c0), EC 3.1.2.2
   H2O + Icosanoyl-CoA -> 2 H+ + CoA + Arachidic acid  (cytosol)
   KEGG R08175; MetaNetX MNXR111749

7. Oleoyl-CoA hydrolase (rxn11711_c0), EC 3.1.2.2
   H2O + Oleoyl-CoA -> H+ + CoA + Oleate  (cytosol)
   KEGG R08176; MetaNetX MNXR111750

8. Linoleoyl-CoA hydrolase (rxn11712_c0), EC 3.1.2.2
   H2O + Linoleoyl-CoA -> 2 H+ + CoA + Linoleate  (cytosol)
   KEGG R08177; MetaNetX MNXR99136

9. rxn11713 (rxn11713_c0), EC 3.1.2.2
   H2O + alpha-Linolenoyl-CoA -> 2 H+ + CoA + Linolenate  (cytosol)
   KEGG R08178; MetaNetX MNXR99138

10. rxn11714 (rxn11714_c0), EC 3.1.2.2
   H2O + (5Z,8Z,11Z,14Z,17Z)-Icosapentaenoyl-CoA -> 2 H+ + CoA + Eicosapentaenoic acid  (cytosol)
   KEGG R08179; MetaNetX MNXR111751

11. rxn11715 (rxn11715_c0), EC 3.1.2.2
   H2O + (4Z,7Z,10Z,13Z,16Z,19Z)-Docosahexaenoyl-CoA -> 2 H+ + CoA + Docosahexaenoic acid  (cytosol)
   KEGG R08180; MetaNetX MNXR111752

12. rxn11716 (rxn11716_c0), EC 3.1.2.2
   H2O + gamma-Linolenoyl-CoA -> 2 H+ + CoA + Gamolenic acid  (cytosol)
   KEGG R08181; MetaNetX MNXR111753

13. rxn11717 (rxn11717_c0), EC 3.1.2.2
   H2O + 8,11,14-Icosatrienoyl-CoA -> 2 H+ + CoA + 8,11,14-Icosatrienoate  (cytosol)
   KEGG R08182; MetaNetX MNXR111754

14. rxn11718 (rxn11718_c0), EC 3.1.2.2
   H2O + Arachidonyl-CoA -> 2 H+ + CoA + Arachidonate  (cytosol)
   KEGG R08183; MetaNetX MNXR111755